One subsystem of AGORA2 Streptococcus sanguinis SK355, a genome-scale metabolic model of Streptococcus sanguinis SK355, version 2.01: 58 reactions and 48 genes.

- 2,3-cyclic UMP(1-) + H2O → 3-UMP(2-) + H+ in the cytosol. 2,3-Cyclic UMP 3-nucleotidohydrolase (EC 3.1.4.16), encoded by HMPREF9389_RS07280 or WP_002928991.1.
- 2,3-Cyclic CMP + H2O → 3-cmp + H+ in the cytosol. 2,3-Cyclic CMP 3-nucleotidohydrolase (EC 3.1.4.16), encoded by WP_002928991.1 or HMPREF9389_RS07280.
- 2,3-Cyclic AMP + H2O → 3-AMP(2-) + H+ in the cytosol. 2,3-Cyclic AMP 3-nucleotidohydrolase (EC 3.1.4.16), encoded by HMPREF9389_RS07280 or WP_002928991.1.
- 2,3-Cyclic GMP + H2O → 3-GMP + H+ in the cytosol. 2,3-Cyclic GMP 3-nucleotidohydrolase (EC 3.1.4.16), encoded by HMPREF9389_RS07280 or WP_002928991.1.
- AMP + ATP ⇌ 2 ADP in the cytosol. Adenylate Kinase (EC 2.7.4.3), encoded by 888816.3.659_17.peg.
- AMP + dTTP ⇌ ADP + dTDP in the cytosol. adenylate kinase (dTTP), encoded by 888816.3.659_17.peg.
- AMP + GTP ⇌ ADP + GDP in the cytosol. Adentylate Kinase (GTP) (EC 2.7.4.10, 2.7.4.4), encoded by 888816.3.659_17.peg.
- ATP → 3,5-cyclic AMP(1-) + Diphosphate in the cytosol. Adenylate Cyclase (EC 4.6.1.1), encoded by (HMPREF9389_RS02760 or WP_002930531.1) or (HMPREF9389_RS02760 or WP_002930531.1).
- ADPribose + H2O → AMP + 2 H+ + alpha-D-Ribose 5-phosphate in the cytosol. ADPribose Diphosphatase (EC 3.6.1.13), encoded by HMPREF9389_RS00845 or WP_002931195.1.
- L-aspartate + GTP + IMP → N6-(1,2-Dicarboxyethyl)-AMP + GDP + 2 H+ + phosphate in the cytosol. Adenylosuccinate Synthase (EC 6.3.4.4), encoded by 888816.3.353.peg.
- H2O + adenosine 3,5-bismonophosphate(4-) → AMP + phosphate in the cytosol. 3, 5-Bisphosphate Nucleotidase (EC 3.1.3.7, 3.1.3.97), no gene assigned.
- ATP + Ammonium + UTP → ADP + CTP + 2 H+ + phosphate in the cytosol. CTP Synthase (NH3) (EC 6.3.4.2), encoded by HMPREF9389_RS10430 or (HMPREF9389_RS09645 or WP_002928100.1).
- AMP + CTP ⇌ ADP + CDP in the cytosol. adenylate kinase (CTP), encoded by 888816.3.659_17.peg.
- ATP + CMP ⇌ ADP + CDP in the cytosol. Cytidylate Kinase (CMP) (EC 2.7.4.14, 2.7.4.25), encoded by HMPREF9389_RS01485 or WP_002930946.1.
- CDP + Reduced thioredoxin → dCDP + H2O + Oxidized thioredoxin in the cytosol. Ribonucleoside-Diphosphate Reductase (CDP) (EC 1.17.4.1), encoded by HMPREF9389_RS04790 and HMPREF9389_RS04780 and (HMPREF9389_RS09075 or HMPREF9389_RS00730 or HMPREF9389_RS00675 or WP_002931261.1).
- AMP + dCTP ⇌ ADP + dCDP in the cytosol. adenylate kinase (dCTP), encoded by 888816.3.659_17.peg.
- ATP + dCMP ⇌ ADP + dCDP in the cytosol. Cytidylate Kinase (dCMP) (EC 2.7.4.13, 2.7.4.14, 2.7.4.25), encoded by HMPREF9389_RS01485 or WP_002930946.1.
- CTP + Reduced thioredoxin → dCTP + H2O + Oxidized thioredoxin in the cytosol. ribonucleoside-triphosphate reductase (CTP) (EC 1.17.4.2), encoded by HMPREF9389_RS09205.
- ATP + Cytidine → ADP + CMP + H+ in the cytosol. ATPcytidine 5-Phosphotransferase (EC 2.7.1.213, 2.7.1.48), encoded by HMPREF9389_RS03840 or WP_009660533.1.
- Cytidine + GTP → CMP + GDP + H+ in the cytosol. cytidine kinase (GTP) (EC 2.7.1.213, 2.7.1.48), encoded by HMPREF9389_RS03840 or WP_009660533.1.
- Cytidine + ITP(3-) → CMP + H+ + IDP(3-) in the cytosol. ITPcytidine 5-phosphotransferase (EC 2.7.4.14), encoded by HMPREF9389_RS01485 or WP_002930946.1.
- Cytidine + UTP → CMP + H+ + UDP in the cytosol. UTPcytidine 5-phosphotransferase (EC 2.7.1.48), encoded by HMPREF9389_RS03840 or WP_009660533.1.
- ATP + dGMP ⇌ ADP + dGDP in the cytosol. Deoxyguanylate Kinase (dGMP:ATP) (EC 2.7.4.12, 2.7.4.13, 2.7.4.8), encoded by (HMPREF9389_RS11110 or WP_009659057.1) or (WP_009659057.1 or HMPREF9389_RS11110).
- AMP + dGTP ⇌ ADP + dGDP in the cytosol. adenylate kinase (dGTP), encoded by 888816.3.659_17.peg.
- ATP + Deoxyuridine → ADP + dUMP + H+ in the cytosol. Deoxyuridine Kinase (ATP:Deoxyuridine) (EC 2.7.1.145, 2.7.1.21), encoded by HMPREF9389_RS03035 or WP_002930429.1.
- dUMP + 5,10-Methylenetetrahydrofolate → 7,8-Dihydrofolate + dTMP in the cytosol. Thymidylate Synthase (EC 2.1.1.45), encoded by 888816.3.1604_20.peg.
- ATP + dTMP → ADP + dTDP in the cytosol. DTMP Kinase (EC 2.7.4.12, 2.7.4.13, 2.7.4.9), encoded by HMPREF9389_RS00560 or WP_002931310.1.
- ATP + dUMP ⇌ ADP + dUDP in the cytosol. ATP:dUMP Phosphotransferase (EC 3.2.1.18), encoded by (HMPREF9389_RS11110 or WP_009659057.1) or WP_002931310.1.
- AMP + dUTP ⇌ ADP + dUDP in the cytosol. adenylate kinase (dUTP), encoded by 888816.3.659_17.peg.
- Deoxyuridine + phosphate ⇌ 2-Deoxy-D-ribose 1-phosphate + uracil in the cytosol. Deoxyuridine Phosphorylase (EC 2.4.2.1, 2.4.2.2, 2.4.2.3, 2.4.2.4), encoded by (HMPREF9389_RS02525 or HMPREF9389_RS02530) or (HMPREF9389_RS03560 or WP_032906514.1) or (WP_032906727.1 or WP_002930593.1).
- H2O + IMP + NAD+ → H+ + NADH + Xanthosine 5-phosphate in the cytosol. IMP Dehydrogenase (EC 1.1.1.205), encoded by 888816.3.1666_19.peg.
- ATP + L-glutamine + H2O + Xanthosine 5-phosphate → AMP + L-glutamate + GMP + 2 H+ + Diphosphate in the cytosol. GMP Synthase (EC 6.3.5.2), encoded by 888816.3.2166.peg or 888816.3.531_17.peg.
- ATP + GMP ⇌ ADP + GDP in the cytosol. Guanylate Kinase (GMP:ATP) (EC 2.7.4.8), encoded by (HMPREF9389_RS11110 or WP_009659057.1) or (HMPREF9389_RS11110 or WP_009659057.1).
- dATP + GMP ⇌ dADP + GDP in the cytosol. guanylate kinase (GMPdATP) (EC 2.7.4.8), encoded by WP_009659057.1 or HMPREF9389_RS11110.
- AMP + dATP ⇌ ADP + dADP in the cytosol. adenylate kinase (dATP), encoded by 888816.3.659_17.peg.
- ATP + dAMP(2-) ⇌ ADP + dADP in the cytosol. ATP:AMP Phosphotransferase Ec:2.7.4.11, encoded by WP_002928809.1 or HMPREF9389_RS07850.
- GMP + H2O → Guanosine + phosphate in the cytosol. 5-Nucleotidase (GMP) (EC 3.1.3.5), encoded by HMPREF9389_RS02615 or WP_050540628.1.
- Guanosine + H2O + H+ ⇌ Ammonium + xanthosine in the cytosol. Guanosine Aminohydrolase (EC 3.5.4.15), encoded by HMPREF9389_RS01750 or WP_002930874.1.
- phosphate + xanthosine ⇌ alpha-D-Ribose 1-phosphate + Xanthine in the cytosol. Purine-Nucleoside Phosphorylase (Xanthosine) (EC 2.4.2.-, 2.4.2.1), encoded by (HMPREF9389_RS02525 or HMPREF9389_RS02530) or (WP_002930593.1 or WP_032906727.1).
- Adenosine + phosphate ⇌ Adenine + alpha-D-Ribose 1-phosphate in the cytosol. Purine-Nucleoside Phosphorylase (Adenosine) (EC 2.4.2.1), encoded by (HMPREF9389_RS02530 or HMPREF9389_RS02525) or (WP_032906727.1 or WP_002930593.1).
- H2O + Xanthosine 5-phosphate → phosphate + xanthosine in the cytosol. 5-Nucleotidase (XMP) (EC 3.1.3.5), encoded by WP_050540628.1 or HMPREF9389_RS02615.
- H2O + Inosine → Hypoxanthine + D-ribose in the cytosol. Inosine hydrolase (EC 3.2.2.8), encoded by WP_002931134.1.
- ATP + Nucleoside phosphate ⇌ ADP + Nucleoside diphosphate in the cytosol. ATP:nucleoside-phosphate phosphotransferase, encoded by WP_009659057.1 or HMPREF9389_RS11110.
- dAMP(2-) + H2O → 2-deoxyadenosine + phosphate in the cytosol. 5-Nucleotidase (dAMP) (EC 3.1.3.5, 3.1.3.89), encoded by WP_050540628.1 or HMPREF9389_RS02615.
- AMP + H2O → Adenosine + phosphate in the cytosol. 5-Nucleotidase (AMP) (EC 3.1.3.5), encoded by HMPREF9389_RS02615 or WP_050540628.1.
- Adenosine + ATP → ADP + AMP + H+ in the cytosol. Adenosine Kinase (EC 2.7.1.20, 2.7.1.74), encoded by HMPREF9389_RS01010 or WP_002931132.1.
- dGMP + H2O → Deoxyguanosine + phosphate in the cytosol. 5-Nucleotidase (dGMP) (EC 3.1.3.5, 3.1.3.89), encoded by WP_050540628.1 or HMPREF9389_RS02615.
- ADP + Reduced thioredoxin → dADP + H2O + Oxidized thioredoxin in the cytosol. Ribonucleoside-Diphosphate Reductase (ADP) (EC 1.17.4.1), encoded by (HMPREF9389_RS00675 or HMPREF9389_RS09075 or HMPREF9389_RS00730 or WP_002931261.1) and HMPREF9389_RS04780 and HMPREF9389_RS04790.
- GDP + Reduced thioredoxin → dGDP + H2O + Oxidized thioredoxin in the cytosol. Ribonucleoside-Diphosphate Reductase (GDP) (EC 1.17.4.1), encoded by HMPREF9389_RS04790 and (WP_002931261.1 or HMPREF9389_RS00675 or HMPREF9389_RS00730 or HMPREF9389_RS09075) and HMPREF9389_RS04780.
- Reduced thioredoxin + UDP → dUDP + H2O + Oxidized thioredoxin in the cytosol. Ribonucleoside-Diphosphate Reductase (UDP) (EC 1.17.4.1), encoded by HMPREF9389_RS04790 and (HMPREF9389_RS00675 or HMPREF9389_RS09075 or HMPREF9389_RS00730 or WP_002931261.1) and HMPREF9389_RS04780.
- ATP + Reduced thioredoxin → dATP + H2O + Oxidized thioredoxin in the cytosol. ribonucleoside-triphosphate reductase (ATP) (EC 1.17.4.2), encoded by HMPREF9389_RS09205.
- GTP + Reduced thioredoxin → dGTP + H2O + Oxidized thioredoxin in the cytosol. ribonucleoside-triphosphate reductase (GTP) (EC 1.17.4.2), encoded by HMPREF9389_RS09205.
- dGTP + H2O → Deoxyguanosine + triphosphate(5-) in the cytosol. Nucleoside triphosphate tripolyhydrolase (EC 3.1.5.1), encoded by HMPREF9389_RS04325.
- AMP + triphosphate(5-) ⇌ ADP + Diphosphate in the cytosol. adenylate kinase (Inorganic triphosphate) (EC 2.7.4.3), encoded by WP_002928809.1 or HMPREF9389_RS07850.
- Reduced thioredoxin + UTP → dUTP + H2O + Oxidized thioredoxin in the cytosol. ribonucleoside-triphosphate reductase (UTP) (EC 1.17.4.2), encoded by HMPREF9389_RS09205.
- ATP + Thymidine → ADP + dTMP + H+ in the cytosol. Thymidine Kinase (ATP:Thymidine) (EC 2.7.1.145, 2.7.1.21), encoded by HMPREF9389_RS03035 or WP_002930429.1.
- ATP + UMP ⇌ ADP + UDP in the cytosol. UMP Kinase (EC 2.7.4.14, 2.7.4.22, 2.7.4.4), encoded by (WP_002928809.1 or HMPREF9389_RS07850) or (WP_009659057.1 or HMPREF9389_RS11110).
- AMP + UTP ⇌ ADP + UDP in the cytosol. Uridine triphosphate:AMP phosphotransferase (EC 2.7.4.10), encoded by 888816.3.659_17.peg.

Subsystem: Nucleotide interconversion